Isoquinoline alkaloid biosynthesis in Cutibacterium acnes HL110PA4
Subsystem of AGORA2 Cutibacterium acnes HL110PA4, a genome-scale metabolic model of Cutibacterium acnes HL110PA4, version 2.01. It holds 3 reactions and 3 genes.

1. (R)-reticuline:NADP+ oxidoreductase (RTCLNOR)
   1,2-Dehydroreticulinium + NADPH <-> NADP+ + (R)-Reticuline  (cytosol)
   Genes: WP_002514467.1

2. S-Adenosyl-L-methionine:unsaturated-phospholipid methyltransferase (SALMMT)
   S-Adenosyl-L-methionine + Phospholipid olefinic fatty acid <-> S-Adenosyl-L-homocysteine + H+ + Phospholipid methylene fatty acid  (cytosol)
   Genes: HMPREF9578_RS02125

3. S-adenosyl-L-methionine:myricetin O-methyltransferase (SAMETOMT)
   S-Adenosyl-L-methionine + Myricetin <-> S-Adenosyl-L-homocysteine + H+ + 3-O-Methylmyricetin  (cytosol)
   Genes: WP_002514920.1

Genes: WP_002514467.1, HMPREF9578_RS02125, WP_002514920.1